# Tyrosine Biosynthesis (PW300278)

Organism: Citrobacter freundii ATCC 8090 = MTCC 1658
Category: Metabolic
Propagated by homology from PW000806

## Summary
Tyrosine is one of the amino acid used in protein synthesis. The tyrosine biosynthesis pathways is connected with the chorismate biosynthesis pathway. Chorismate biosynthesis produce the chorismate, which can further be converted to prephenate by T-protein. Combined with cofactor, NAD, prephenate has been further converted to 4-Hydroxyphenylpyruvic acid by T-protein with generated NADH and carbon dioxide. Tyrosine aminotransferase catalyzes 4-Hydroxyphenylpyruvic acid to tyrosine, and also converts glutamic acid to oxoglutaric acid. Tyrosine will be further catalyzed into various molecules such as 2-iminoacetate, p-Cresol, 5'Deoxyadenosine and L-Methionine; or it will be exported from cell via the lysine exporter.